Phospholipid Biosynthesis CL(10:0/18:1(9Z)/10:0/18:1(9Z)) (SMP0557101)

Organism: Escherichia coli (strain SE11)
Category: Metabolite Pathway / Metabolic
Propagated by homology from SMP0001771

Summary
Phospholipids are membrane components in E. coli. The major phospholipids of E. coli are phosphatidylethanolamine, phosphatidylglycerol, and cardiolipin. All phospholipids contain sn-glycerol-3-phosphate esterified with fatty acids at the sn-1 and sn-2 positions. The reaction starts from a glycerone phosphate (dihydroxyacetone phosphate) produced in glycolysis. The glycerone phosphate is transformed into an sn-glycerol 3-phosphate (glycerol 3 phosphate) by NADPH-driven glycerol-3-phosphate dehydrogenase. sn-Glycerol 3-phosphate is transformed to a 1-acyl-sn-glycerol 3-phosphate (lysophosphatidic acid). This can be achieved by an sn-glycerol-3-phosphate acyltransferase that interacts either with a long-chain acyl-CoA or with an acyl-[acp]. The 1-acyl-sn-glycerol 3-phosphate is transformed into a 1,2-diacyl-sn-glycerol 3-phosphate (phosphatidic acid) through a 1-acylglycerol-3-phosphate O-acyltransferase. This compound is then converted into a CPD-diacylglycerol through a CTP phosphatidate cytididyltransferase. CPD-diacylglycerol can be transformed either into an L-1-phosphatidylserine or an L-1-phosphatidylglycerol-phosphate through a phosphatidylserine synthase or a phosphatidylglycerophosphate synthase, respectively. The L-1-phosphatidylserine transforms into L-1-phosphatidylethanolamine through a phosphatidylserine decarboxylase. On the other hand, L-1-phosphatidylglycerol-phosphate gets transformed into an L-1-phosphatidyl-glycerol through a phosphatidylglycerophosphatase. These 2 products combine to produce a cardiolipin and an ethanolamine. The L-1 phosphatidyl-glycerol can also interact with cardiolipin synthase resulting in a glycerol and a cardiolipin.